# Sulfur relay system - Methanocaldococcus lauensis SG7
KEGG pathway mesg04122
Organism: Methanocaldococcus lauensis SG7 (Prokaryotes > Archaea > Methanobacteriota > Methanocaldococcus)
Projected from a reference pathway through KEGG orthologs, so not all of it need apply to this organism.
Class: Genetic Information Processing > Folding, sorting and degradation

## Genes
  MLAUSG7_0563: SirA family protein [K04085; EC 2.8.1.-]
  MLAUSG7_0629: Molybdopterin biosynthesis MoaE protein [K03635; EC 2.8.1.12]
  moaA (MLAUSG7_0320): putative GTP 3',8-cyclase [K03639; EC 4.1.99.22]
  moaC (MLAUSG7_1043): putative cyclic pyranopterin monophosphate synthase [K03637; EC 4.6.1.17]
  moaB (MLAUSG7_1323): putative molybdopterin adenylyltransferase [K03638; EC 2.7.7.75]
  thiI (MLAUSG7_1325): putative tRNA sulfurtransferase [K03151; EC 2.8.1.4]
